Folate biosynthesis in an organism or community that the file does not name
Subsystem of BIN_10_SEED_model (joshamilton/Hamilton_acI_2017), a genome-scale metabolic model of an organism or community that the file does not name. It holds 11 reactions and 7 genes.
The model file names no subsystems; reactions are grouped by the subsystem or pathway that their identifiers have in BiGG, VMH, KEGG or MetaCyc, so a group may be only a fragment of its pathway.

reaction | equation | compartment | EC | gene rule | PMID
rxn00302_c0: GTP 7,8-8,9-dihydrolase | H2O + GTP -> Formamidopyrimidine nucleoside triphosphate | cytosol_0 | 3.5.4.16 | BIN_10_CDS_1885 | -
rxn03419_c0: Formamidopyrimidine nucleoside triphosphate 7,8-8,9-dihydrolase | H2O + Formamidopyrimidine nucleoside triphosphate <-> H+ + 2,5-Diaminopyrimidine nucleoside triphosphate + Formate | cytosol_0 | 3.5.4.16 | BIN_10_CDS_1885 | -
rxn03421_c0: GTP 7,8-8,9-dihydrolase | 2,5-Diaminopyrimidine nucleoside triphosphate <-> 2,5-Diamino-6-(5'-triphosphoryl-3',4'-trihydroxy-2'-oxopentyl)- amino-4-oxopyrimidine | cytosol_0 | 6.-.-.- | BIN_10_CDS_1885 | -
rxn03174_c0: 2-Amino-4-hydroxy-6-(erythro-1,2,3-trihydroxypropyl) | 2,5-Diamino-6-(5'-triphosphoryl-3',4'-trihydroxy-2'-oxopentyl)- amino-4-oxopyrimidine -> H2O + 7,8-Dihydroneopterin 3'-triphosphate | cytosol_0 | 3.5.4.16 | BIN_10_CDS_1885 | -
rxn02503_c0: ATP:2-amino-4-hydroxy-6-hydroxymethyl-7,8-dihydropteridine | 6-hydroxymethyl dihydropterin + ATP <-> AMP + 2-Amino-4-hydroxy-6-hydroxymethyl-7-8-dihydropteridinediphosphate | cytosol_0 | 2.7.6.3 | BIN_10_CDS_1882 | -
rxn02201_c0: 2-Amino-4-hydroxy-6-hydroxymethyl-7,8-dihydropteridine- | 2-Amino-4-hydroxy-6-hydroxymethyl-7-8-dihydropteridinediphosphate + ABEE -> Dihydropteroate + PPi | cytosol_0 | 2.5.1.15 | BIN_10_CDS_775 | -
rxn02200_c0: 2-Amino-4-hydroxy-6-hydroxymethyl-7,8-dihydropteridine:4- | 6-hydroxymethyl dihydropterin + ABEE <-> Dihydropteroate + H2O | cytosol_0 | 2.5.1.15 | BIN_10_CDS_775 | -
rxn01603_c0: 7,8-dihydropteroate:L-glutamate ligase (ADP-forming) | Dihydropteroate + ATP + L-Glutamate -> H+ + Dihydrofolate + Phosphate + ADP | cytosol_0 | 6.3.2.17 | BIN_10_CDS_2061 and BIN_10_CDS_2061 | -
rxn01257_c0: chorismate:L-glutamine aminotransferase | L-Glutamine + Chorismate <-> ADC + L-Glutamate | cytosol_0 | 2.6.1.85 | BIN_10_CDS_2217 or BIN_10_CDS_1620 or BIN_10_CDS_1620 | -
rxn00689_c0: Tetrahydrofolate:L-glutamate gamma-ligase (ADP-forming) | ATP + Tetrahydrofolate + L-Glutamate -> H+ + Phosphate + THF-L-glutamate + ADP | cytosol_0 | 6.3.2.17 | BIN_10_CDS_2061 and BIN_10_CDS_2061 | -
rxn03841_c0: 4-amino-4-deoxychorismate pyruvate-lyase | ADC -> H+ + Pyruvate + ABEE | cytosol_0 | 4.1.3.38 | BIN_10_CDS_2216 | -

Genes: BIN_10_CDS_1885, BIN_10_CDS_2216, BIN_10_CDS_2061, BIN_10_CDS_775, BIN_10_CDS_1882, BIN_10_CDS_2217, BIN_10_CDS_1620